One subsystem of SRR9222046.asm1 (Gibbons-Lab/2021_microbiome_course_data), a genome-scale metabolic model of an organism or community that the file does not name: 31 reactions and 37 genes.
The model file names no subsystems; reactions are grouped by the subsystem or pathway that their identifiers have in BiGG, VMH, KEGG or MetaCyc, so a group may be only a fragment of its pathway.

- ATP [cytosol] + Copper [cytosol] + H2O [cytosol] => ADP [cytosol] + Copper [periplasm] + H+ [cytosol] + Phosphate [cytosol]. Copper (Cu+2) ABC transporter (periplasm) (EC 3.6.3.4), encoded by k141_2_60.
- ATP [cytosol] + Fe(III)dicitrate [periplasm] + H2O [cytosol] => ADP [cytosol] + 2 Citrate [cytosol] + Iron (Fe3+) [cytosol] + H+ [cytosol] + Phosphate [cytosol]. Iron transport from ferric-dicitrate via ABC system (periplasm), encoded by k141_19_41 or (k141_18_111 and k141_54_145) or (k141_49_307 and k141_49_308) or (k141_49_307 and k141_58_29).
- ATP [cytosol] + Fe-enterobactin [periplasm] + H2O [cytosol] => ADP [cytosol] + Fe-enterobactin [cytosol] + H+ [cytosol] + Phosphate [cytosol]. Fe-enterobactin transport via ABC system (periplasm) (EC 3.6.3.34), encoded by k141_49_308.
- 2 Fe-enterobactin + Reduced riboflavin => 2 Enterochelin + 2 Fe2+ + 2 H+ + Riboflavin C17H20N4O6 in the cytosol. Fe-enterobactin reduction (Fe(III)-unloading), no gene assigned.
- Fe2+ [cytosol] + H+ [periplasm] => Fe2+ [periplasm] + H+ [cytosol]. Iron (Fe+2) transport out via proton antiport (periplasm), no gene assigned.
- ATP [cytosol] + Fe2+ [periplasm] + H2O [cytosol] => ADP [cytosol] + Fe2+ [cytosol] + H+ [cytosol] + Phosphate [cytosol]. Iron (II) transport via ABC system (periplasm), encoded by k141_49_236 or (k141_49_376 and k141_49_377 and k141_49_378).
- Fe2+ [periplasm] + H+ [periplasm] => Fe2+ [cytosol] + H+ [cytosol]. Iron (II) transport in via proton symport (periplasm), encoded by k141_49_346.
- 4 Fe2+ + 4 H+ + O2 => 4 Iron (Fe3+) + 2 H2O in the periplasm. Ferroxidase (EC 1.16.3.1), no gene assigned.
- Enterochelin [periplasm] + H+ [periplasm] => Enterochelin [extracellular space] + H+ [cytosol]. Enterochelin transport (secretion periplasm), no gene assigned.
- H+ [periplasm] + Potassium [periplasm] => H+ [cytosol] + Potassium [cytosol]. Potassium transport in via proton symport (periplasm), encoded by k141_54_85 or (k141_54_85 and k141_54_86).
- ATP [cytosol] + H2O [cytosol] + Magnesium [periplasm] => ADP [cytosol] + H+ [cytosol] + Magnesium [cytosol] + Phosphate [cytosol]. Magnesium (Mg+2) ABC transporter (ubtake, periplasm) (EC 3.6.3.2), encoded by k141_37_11 or k141_49_188.
- ATP [cytosol] + H2O [cytosol] + Manganese [periplasm] => ADP [cytosol] + H+ [cytosol] + Manganese [cytosol] + Phosphate [cytosol]. Manganese Mn2 transport via ABC system periplasm (EC 3.6.3.35), encoded by (k141_54_159 and k141_54_160) or (k141_49_376 and k141_49_377 and k141_49_378).
- Ammonium [periplasm] <=> Ammonium [cytosol]. Ammonia reversible transport (periplasm), encoded by k141_49_130 (can also be spontaneous).
- O2 [periplasm] <=> O2 [cytosol]. O2 transport via diffusion (periplasm), spontaneous (no gene).
- ATP [cytosol] + H2O [cytosol] + Phosphate [periplasm] => ADP [cytosol] + H+ [cytosol] + 2 Phosphate [cytosol]. Phosphate transport via ABC system (uptake, periplasm) (EC 3.6.3.27), encoded by k141_18_144 or k141_18_145 or (k141_18_142 and k141_18_144) or (k141_18_142 and k141_18_145) or (k141_18_142 and k141_18_143 and k141_18_145).
- ATP [cytosol] + H2O [cytosol] + Salmochelin-S4-Fe-III [periplasm] => ADP [cytosol] + H+ [cytosol] + Phosphate [cytosol] + Salmochelin-S4-Fe-III [cytosol]. Salmochelin S4 Fe III transport via ABC system periplasm, encoded by k141_49_308.
- Reduced riboflavin + 2 Salmochelin-S4-Fe-III => 2 Fe2+ + 4 H+ + Riboflavin C17H20N4O6 + 2 Salmochelin-S4 in the cytosol. Salmochelin S4 Fe III reduction Fe III unloading, no gene assigned.
- H+ [periplasm] + Salmochelin-S4 [periplasm] => H+ [cytosol] + Salmochelin-S4 [extracellular space]. Salmochelin S4 transport secretion periplasm, no gene assigned.
- H+ [periplasm] + Sulfate [periplasm] => H+ [cytosol] + Sulfate [cytosol]. Sulfate transport in via proton symport (periplasm to cytoplasm), encoded by k141_49_325.
- ATP [cytosol] + H2O [cytosol] + Sulfate [periplasm] => ADP [cytosol] + H+ [cytosol] + Phosphate [cytosol] + Sulfate [cytosol]. Sulfate transport via ABC system (periplasm) (EC 3.6.3.25), encoded by k141_18_90 or k141_21_45 or (k141_18_158 and k141_27_68) or (k141_21_45 and k141_2_3) or (k141_21_45 and k141_2_4).
- ATP [cytosol] + H2O [cytosol] + Thiosulfate [periplasm] => ADP [cytosol] + H+ [cytosol] + Phosphate [cytosol] + Thiosulfate [cytosol]. Thiosulfate transport via ABC system (periplasm) (EC 3.6.3.25), encoded by k141_18_90 or k141_21_45 or (k141_18_158 and k141_27_68) or (k141_21_45 and k141_2_3).
- ATP [cytosol] + Cadmium [cytosol] + H2O [cytosol] => ADP [cytosol] + Cadmium [periplasm] + H+ [cytosol] + Phosphate [cytosol]. Cadmium (Cd+2) ABC transporter (periplasm) (EC 3.6.3.3, 3.6.3.46), encoded by k141_2_60.
- Cadmium [periplasm] => Cadmium [cytosol]. Cadmium (+2) transport in via permease (no H+), no gene assigned.
- 2 Chloride [cytosol] + H+ [periplasm] => 2 Chloride [periplasm] + H+ [cytosol]. Chloride transport out via proton antiport (2:1) (periplasm), encoded by k141_29_26.
- Chloride [periplasm] => Chloride [cytosol]. Chloride ion transport in via diffusion (periplasm), encoded by k141_29_26.
- ATP [cytosol] + Co2+ [cytosol] + H2O [cytosol] => ADP [cytosol] + Co2+ [periplasm] + H+ [cytosol] + Phosphate [cytosol]. Cobalt (Co+2) ABC transporter (periplasm), encoded by k141_17_102 or k141_2_60.
- ATP [cytosol] + Co2+ [periplasm] + H2O [cytosol] => ADP [cytosol] + Co2+ [cytosol] + H+ [cytosol] + Phosphate [cytosol]. Cobalt II transport via ABC system periplasm I, encoded by k141_17_101 or k141_17_102.
- ATP [cytosol] + H2O [cytosol] + Nickel [cytosol] => ADP [cytosol] + H+ [cytosol] + Nickel [periplasm] + Phosphate [cytosol]. Nickle (Ni+2) ABC transporter (periplasm) (EC 3.6.3.24), encoded by k141_54_160.
- ATP [cytosol] + H2O [cytosol] + Nickel [periplasm] => ADP [cytosol] + H+ [cytosol] + Nickel [cytosol] + Phosphate [cytosol]. Nickel transport via ABC system (uptake, periplasm) (EC 3.6.3.24), encoded by k141_17_101 or k141_17_102 or k141_18_95 or k141_49_188 or (k141_13_39 and k141_18_95) or (k141_54_160 and k141_59_17).
- ATP [cytosol] + H2O [cytosol] + Zinc [cytosol] => ADP [cytosol] + H+ [cytosol] + Phosphate [cytosol] + Zinc [periplasm]. Zinc (Zn+2) ABC transporter, efflux (periplasm) (EC 3.6.3.5), encoded by k141_2_60.
- ATP [cytosol] + H2O [cytosol] + Zinc [periplasm] => ADP [cytosol] + H+ [cytosol] + Phosphate [cytosol] + Zinc [cytosol]. Zinc (Zn+2) transport via ABC system (periplasm) (EC 3.6.3.5), encoded by k141_49_378 or k141_54_159 or (k141_49_378 and k141_54_159) or (k141_54_128 and k141_54_159) or (k141_54_159 and k141_54_160).

Subsystem: Inorganic Ion Transport and Metabolism